Cardiolipin Biosynthesis CL(12:0/14:0/14:0/i-21:0) (PW266127)

Organism: Mus musculus
Category: Metabolic
Propagated by homology from PW191635

Summary
Cardiolipin (CL) is an important component of the inner mitochondrial membrane where it constitutes about 20% of the total lipid composition. It is essential for the optimal function of numerous enzymes that are involved in mitochondrial energy metabolism (Wikipedia). Cardiolipin biosynthesis occurs mainly in the mitochondria, but there also exists an alternative synthesis route for CDP-diacylglycerol that takes place in the endoplasmic reticulum. This second route may supplement this pathway. All membrane-localized enzymes are coloured dark green in the image. First, dihydroxyacetone phosphate (or glycerone phosphate) from glycolysis is used by the cytosolic enzyme glycerol-3-phosphate dehydrogenase [NAD(+)] to synthesize sn-glycerol 3-phosphate. Second, the mitochondrial outer membrane enzyme glycerol-3-phosphate acyltransferase esterifies an acyl-group to the sn-1 position of sn-glycerol 3-phosphate to form 1-acyl-sn-glycerol 3-phosphate (lysophosphatidic acid or LPA). Third, the enzyme 1-acyl-sn-glycerol-3-phosphate acyltransferase converts LPA into phosphatidic acid (PA or 1,2-diacyl-sn-glycerol 3-phosphate) by esterifying an acyl-group to the sn-2 position of the glycerol backbone. PA is then transferred to the inner mitochondrial membrane to continue cardiolipin synthesis. Fourth, magnesium-dependent phosphatidate cytidylyltransferase catalyzes the conversion of PA into CDP-diacylglycerol. Fifth, CDP-diacylglycerol--glycerol-3-phosphate 3-phosphatidyltransferase synthesizes phosphatidylglycerophosphate (PGP). Sixth, phosphatidylglycerophosphatase and protein-tyrosine phosphatase dephosphorylates PGP to form phosphatidylglycerol (PG). Last, cardiolipin synthase catalyzes the synthesis of cardiolipin by transferring a phosphatidyl group from a second CDP-diacylglycerol to PG. It requires a divalent metal cation cofactor.

Reactions among these elements
1. Dihydroxyacetone phosphate + NADH => Glycerol 3-phosphate + NAD; catalyst: Glycerol-3-phosphate dehydrogenase [NAD(+)], cytoplasmic (Gpd1)
2. Lauroyl-CoA + Glycerol 3-phosphate => Coenzyme A + LysoPA(12:0/0:0); catalyst: Glycerol-3-phosphate acyltransferase (Gpam), glycerol-3-phosphate acyltransferase

Proteins
Glycerol-3-phosphate dehydrogenase [NAD(+)], cytoplasmic (Gpd1, P13707); Glycerol-3-phosphate dehydrogenase [NAD(+)], cytoplasmic (Gpd1, Q5DTS5); 1-Acyl-sn-glycerol-3-phosphate acyltransferase epsilon (Agpat5, Q9D1E8); 1-acyl-sn-glycerol-3-phosphate acyltransferase epsilon (Agpat5, Q8CGN6); Phosphatidate cytidylyltransferase 2 (Cds2, Q99L43); Phosphatidate cytidylyltransferase 2 (Cds2, Q6NSU1); CDP-diacylglycerol--glycerol-3-phosphate 3-phosphatidyltransferase, mitochondrial (Pgs1, Q8BHF7); CDP-diacylglycerol--glycerol-3-phosphate 3-phosphatidyltransferase, mitochondrial (Pgs1, Q8R4R7); Phosphatidylglycerophosphatase and protein-tyrosine phosphatase 1 (Ptpmt1, Q66GT5); Phosphatidylglycerophosphatase and protein-tyrosine phosphatase 1 (Ptpmt1, Q9D622); Glycerol-3-phosphate acyltransferase; Cardiolipin synthase

Genes in the diagram
Gpam, Crls1

Metabolites
CDP-DG(12:0/14:0); Coenzyme A; Cytidine monophosphate; Cytidine triphosphate; Dihydroxyacetone phosphate; Glycerol 3-phosphate; Hydrogen Ion; Lauroyl-CoA; LysoPA(12:0/0:0); NAD; NADH; PA(12:0/14:0); PG(16:0/16:0); PGP(12:0/14:0); Phosphate; Pyrophosphate; Tetradecanoyl-CoA ; Water